Urea cycle in Mus musculus
Subsystem of mouse brain-specific GEM (BaloniLab/iMiceBrain), a genome-scale metabolic model of Mus musculus. It holds 25 reactions and 18 genes.

1. Glycine amidinotransferase (c), EC 2.1.4.1
   L-Arginine + Glycine <=> Ornithine + Guanidinoacetic Acid  (cytoplasm)
   Genes: Gatm
   MetaNetX MNXR100312

2. Guanidinoacetate N-methyltransferase (c), EC 2.1.1.2
   S-Adenosyl-L-Methionine + Guanidinoacetic Acid <=> Proton + S-Adenosyl-L-Homocysteine + Creatine  (cytoplasm)
   Genes: Gamt
   MetaNetX MNXR99917

3. Creatine transport to/from mitochondria via diffusion
   Creatine [cytoplasm] => Creatine [mitochondrion]
   MetaNetX MNXR96886

4. ATP Creatine kinase, EC 2.7.3.2
   Adenosine Triphosphate + Creatine => Proton + Adenosine Diphosphate + Phosphocreatine  (mitochondrion)
   Genes: Ckmt1 or Ckmt2
   MetaNetX MNXR96757

5. Phosphocreatine transport to/from mitochondria via diffusion
   Phosphocreatine [mitochondrion] => Phosphocreatine [cytoplasm]
   MetaNetX MNXR102417

6. ATP Creatine kinase (c), EC 2.7.3.2
   Adenosine Triphosphate + Creatine => Proton + Adenosine Diphosphate + Phosphocreatine  (cytoplasm)
   Genes: Ckb or Ckm
   MetaNetX MNXR96757

7. Ornithine Decarboxylase, EC 4.1.1.17
   Proton + Ornithine => Carbon Dioxide + Putrescine  (cytoplasm)
   Genes: Odc1
   Rhea 22964; 22965; 22966; 22967; KEGG R00670; MetaNetX MNXR102209

8. Spermidine synthase, EC 2.5.1.16
   S-Adenosylmethioninamine + Putrescine => Proton + 5-Methylthioadenosine + Spermidine  (cytoplasm)
   Genes: Srm
   Rhea 12721; 12722; 12723; 12724; KEGG R01920; MetaNetX MNXR95860

9. Deoxyhypusine Synthase, EC 2.5.1.46
   Nicotinamide Adenine Dinucleotide + Spermidine <=> Proton + Nicotinamide Adenine Dinucleotide - Reduced + Dehydrospermidine  (cytoplasm)
   Rhea 19905; 19906; 19907; 19908; KEGG R07477; MetaNetX MNXR103562

10. Deoxyhypusine Synthase
   Dehydrospermidine <=> Trimethylenediaminium + 1-Pyrroline  (cytoplasm)
   MetaNetX MNXR103563

11. RE0691, EC 2.6.1.82
   4-Aminobutanal <=> Water + 1-Pyrroline  (cytoplasm)
   Rhea 22588; 22589; 22590; 22591; KEGG R07408; MetaNetX MNXR103470

12. Spermine synthase, EC 2.5.1.16, 2.5.1.22
   S-Adenosylmethioninamine + Spermidine => Proton + 5-Methylthioadenosine + Spermine  (cytoplasm)
   Genes: Sms or Srm
   Rhea 19973; 19974; 19975; 19976; KEGG R02869; MetaNetX MNXR96042

13. Sarcosine dehydrogenase (m)
   Flavin Adenine Dinucleotide Oxidized + 5,6,7,8-Tetrahydrofolate + Sarcosine => Flavin Adenine Dinucleotide Reduced + Glycine + 5,10-Methylenetetrahydrofolate  (mitochondrion)
   Genes: Sardh
   MetaNetX MNXR104274

14. L-Glutamine:pyruvate aminotransferase Glutamate metabolism EC:2.6.1.15
   Pyruvate + L-Glutamine => L-Alanine + 2-Oxoglutaramate  (mitochondrion)
   Rhea 10400; 10401; 10402; 10403; KEGG R00576; MetaNetX MNXR105309

15. 2-Oxoglutaramate amidohydrolase Glutamate metabolism EC:3.5.1.3, EC 3.5.1.111
   Water + 2-Oxoglutaramate => 2-Oxoglutarate + Ammonium  (mitochondrion)
   Genes: Nit2
   Rhea 32963; 32964; 32965; 32966; KEGG R00269; MetaNetX MNXR105306

16. L-Ornithine:2-oxo-acid aminotransferase, EC 2.6.1.13
   2-Oxoglutarate + Ornithine <=> L-Glutamate + L-Glutamate 5-Semialdehyde  (mitochondrion)
   Genes: Oat
   Rhea 25160; 25161; 25162; 25163; KEGG R00667; MetaNetX MNXR102220

17. L-Glutamate 5-semialdehyde:NAD+ oxidoreductase Arginine and proline metabolism EC:1.5.1.12, EC 1.2.1.88
   Nicotinamide Adenine Dinucleotide + Water + L-Glutamate 5-Semialdehyde <=> 2 Proton + Nicotinamide Adenine Dinucleotide - Reduced + L-Glutamate  (mitochondrion)
   Genes: Aldh4a1
   Rhea 30235; 30236; 30237; 30238; KEGG R00245; MetaNetX MNXR103352

18. Glutamate 5-kinase (m), EC 2.7.2.11
   L-Glutamate + Adenosine Triphosphate => L-Glutamate 5-Phosphate + Adenosine Diphosphate  (mitochondrion)
   Genes: Aldh18a1
   Rhea 14877; 14878; 14879; 14880; KEGG R00239; MetaNetX MNXR100277

19. Glutamate-5-semialdehyde dehydrogenase, mitochondria, EC 1.2.1.41
   Proton + Nicotinamide Adenine Dinucleotide Phosphate - Reduced + L-Glutamate 5-Phosphate => Nicotinamide Adenine Dinucleotide Phosphate + Orthophosphate + L-Glutamate 5-Semialdehyde  (mitochondrion)
   Genes: Aldh18a1
   Rhea 19541; 19542; 19543; 19544; KEGG R03313; MetaNetX MNXR99896

20. L-Glutamine:pyruvate aminotransferase Glutamate metabolism EC:2.6.1.15
   L-Glutamine + Pyruvate => L-Alanine + 2-Oxoglutaramate  (cytoplasm)
   Rhea 10400; 10401; 10402; 10403; KEGG R00576; MetaNetX MNXR105309

21. 2-Oxoglutaramate amidohydrolase Glutamate metabolism EC:3.5.1.3, EC 3.5.1.111
   Water + 2-Oxoglutaramate => Ammonium + 2-Oxoglutarate  (cytoplasm)
   Genes: Nit2
   Rhea 32963; 32964; 32965; 32966; KEGG R00269; MetaNetX MNXR105306

22. L-glutamate 5-semialdehyde dehydratase (spontaneous)
   L-Glutamate 5-Semialdehyde => Proton + Water + 1-Pyrroline-5-Carboxylate  (cytoplasm)
   Rhea 28234; 28235; 28236; 28237; KEGG R03314; MetaNetX MNXR99897

23. Arginase, EC 3.5.3.1
   Water + L-Arginine => Ornithine + Urea  (cytoplasm)
   Genes: Arg1 or Arg2
   Rhea 20569; 20570; 20571; 20572; KEGG R00551; MetaNetX MNXR95945

24. Carbamoyl phosphate synthase (ammonia), EC 6.3.4.16
   Water + Ammonium + Carbon Dioxide + 2 Adenosine Triphosphate => 3 Proton + Orthophosphate + 2 Adenosine Diphosphate + Carbamoyl Phosphate  (mitochondrion)
   Genes: Cps1

25. Ornithine carbamoyltransferase, irreversible, EC 2.1.3.3
   Ornithine + Carbamoyl Phosphate => Proton + Orthophosphate + L-Citrulline  (mitochondrion)
   Genes: Otc
   Rhea 19513; 19514; 19515; 19516; KEGG R01398; MetaNetX MNXR102137

Genes: Aldh18a1, Ckmt1, Ckmt2, Gamt, Gatm, Srm, Oat, Sardh, Nit2, Odc1, Otc, Aldh4a1, Sms, Ckb, Ckm, Arg1, Arg2, Cps1